# Nicotinate and nicotinamide metabolism - Helicobacter pylori 35A
KEGG pathway hpo00760
Organism: Helicobacter pylori 35A (Prokaryotes > Bacteria > Campylobacterota > Helicobacter)
The steps and any description are KEGG's general ones. This genome's genes are matched to them by orthology.
Class: Metabolism > Metabolism of cofactors and vitamins

NAD biosynthesis, aspartate => quinolinate => NAD (module M00115, partly present)
1) L-Aspartate => Iminoaspartate. Reaction R00481 or R07410 or R07407. No gene is listed for this step.
2) Iminoaspartate => Quinolinate. Quinolinate + 2 H2O + Orthophosphate <=> Iminoaspartate + Glycerone phosphate (R04292, EC 2.5.1.72). Catalysed by quinolinate synthase: nadA (HMPREF4655_20258).
3) Quinolinate => Nicotinate D-ribonucleotide. Nicotinate D-ribonucleotide + Diphosphate + CO2 <=> Quinolinate + 5-Phospho-alpha-D-ribose 1-diphosphate (R03348, EC 2.4.2.19). Catalysed by nicotinate-nucleotide pyrophosphorylase (carboxylating): nadC (HMPREF4655_20259).
4) Nicotinate D-ribonucleotide <=> Deamino-NAD+. ATP + Nicotinate D-ribonucleotide <=> Diphosphate + Deamino-NAD+ (R03005, EC 2.7.7.18). Catalysed by nicotinate-nucleotide adenylyltransferase: HMPREF4655_21527.
5) Deamino-NAD+ => NAD+. ATP + Deamino-NAD+ + Ammonia <=> AMP + Diphosphate + NAD+ (R00189, EC 6.3.1.5). Catalysed by NAD+ synthase: nadE (HMPREF4655_20572).

Further reactions
  Nicotinate D-ribonucleotide => Nicotinate D-ribonucleoside. Nicotinate D-ribonucleotide + H2O <=> Nicotinate D-ribonucleoside + Orthophosphate (R03346, EC 3.1.3.5). Catalysed by 5'/3'-nucleotidase: surE (HMPREF4655_21163).
  Nicotinate D-ribonucleoside <=> Nicotinate. Nicotinate D-ribonucleoside + Orthophosphate <=> Nicotinate + alpha-D-Ribose 1-phosphate + H+ (R02295, EC 2.4.2.1). Catalysed by purine-nucleoside phosphorylase: deoD (HMPREF4655_21369).
  Nicotinamide D-ribonucleotide <=> NAD+. ATP + Nicotinamide D-ribonucleotide <=> Diphosphate + NAD+ (R00137, EC 2.7.7.18). Catalysed by nicotinate-nucleotide adenylyltransferase: HMPREF4655_21527.
  NAD+ => NADP+. ATP + NAD+ <=> ADP + NADP+ (R00104, EC 2.7.1.23). Catalysed by NAD+ kinase: HMPREF4655_20141.
  NAD+ => Nicotinamide. NAD+ + Histone N6-acetyl-L-lysine + H2O <=> Nicotinamide + Histone-L-lysine + O-Acetyl-ADP-ribose + H+ (R10633, EC 2.3.1.286). Catalysed by NAD-dependent protein deacetylase/lipoamidase: HMPREF4655_21451.
  NAD+ => Nicotinamide. NAD+ + Protein N6-acetyl-L-lysine + H2O <=> Nicotinamide + Protein lysine + O-Acetyl-ADP-ribose + H+ (R10634, EC 2.3.1.286). Catalysed by NAD-dependent protein deacetylase/lipoamidase: HMPREF4655_21451.
  Nicotinamide D-ribonucleotide => Nicotinamide-beta-riboside. Nicotinamide D-ribonucleotide + H2O <=> Nicotinamide-beta-riboside + Orthophosphate (R02323, EC 3.1.3.5). Catalysed by 5'/3'-nucleotidase: surE.
  Nicotinamide-beta-riboside <=> Nicotinamide. Nicotinamide-beta-riboside + Orthophosphate <=> Nicotinamide + alpha-D-Ribose 1-phosphate (R02294, EC 2.4.2.1). Catalysed by purine-nucleoside phosphorylase: deoD.
